Pentose phosphate pathway in an organism or community that the file does not name
Subsystem of BC04_20 (blhansen/GEM_method_review), a genome-scale metabolic model of an organism or community that the file does not name. It holds 5 reactions and 5 genes.
The model file names no subsystems; reactions are grouped by the subsystem or pathway that their identifiers have in BiGG, VMH, KEGG or MetaCyc, so a group may be only a fragment of its pathway.

1. ribulose 5-phosphate 3-epimerase, EC 5.1.3.1
   D-ribulose 5-phosphate(2-) <-> D-xylulose 5-phosphate(2-)  (cytoplasm)
   Genes: HGNC:10293

2. transketolase, EC 2.2.1.1
   alpha-D-ribofuranose 5-phosphate + D-xylulose 5-phosphate(2-) <-> glyceraldehyde 3-phosphate(2-) + sedoheptulose 7-phosphate(2-)  (cytoplasm)
   Genes: HGNC:11834 or HGNC:11835 or HGNC:25313

3. transketolase, EC 2.2.1.1
   D-erythrose 4-phosphate(2-) + D-xylulose 5-phosphate(2-) <-> D-fructose 6-phosphate(2-) + glyceraldehyde 3-phosphate(2-)  (cytoplasm)
   Genes: HGNC:11834 or HGNC:11835 or HGNC:25313

4. D-Ribose-5-phosphate ketol-isomerase Pentose phosphate pathway EC:5.3.1.6
   alpha-D-ribofuranose 5-phosphate <-> D-ribulose 5-phosphate(2-)  (endoplasmic reticulum)

5. 2-Deoxy-D-ribose 1-phosphate 1,5-phosphomutase Pentose phosphate pathway EC:5.4.2.7
   2-deoxy-D-ribofuranose 1-phosphate(2-) <-> 2-deoxy-D-ribose 5-phosphate(2-)  (cytoplasm)
   Genes: HGNC:8906